One subsystem of AOryzifermentans (Anna-cell/mimeco), a genome-scale metabolic model of an organism or community that the file does not name: 13 reactions and 5 genes.

1. ATP:NAD+ 2'-phosphotransferase, EC 2.7.1.23
   ATP + NAD → H+ + ADP + NADP  (cytosol)
   Genes: WP_089179377.1

2. Glycerone phosphate phosphohydrolase (alkaline optimum), EC 3.1.3.2
   H2O + Glycerone-phosphate → Phosphate + Glycerone  (cytosol)
   Genes: WP_089178468.1 or WP_089179144.1

3. thiamin monophosphate phosphohydrolase, EC 3.1.3.2
   H2O + Thiamine phosphate → Phosphate + Thiamin  (cytosol)
   Genes: WP_089178468.1 or WP_089179144.1

4. 4-Nitrophenyl phosphate phosphohydrolase, EC 3.1.3.2
   H2O + 4-Nitrophenyl phosphate → Phosphate + PNP  (cytosol)
   Genes: WP_089178468.1 or WP_089179144.1

5. 2-Amino-4-hydroxy-6-(erythro-1,2,3-trihydroxypropyl) dihydropteridine triphosphate phosphohydrolase (alkaline optimum), EC 3.1.3.2, 3.1.3.1
   3 H2O + 7,8-Dihydroneopterin 3'-triphosphate → 3 Phosphate + 2 H+ + Dihydroneopterin  (cytosol)
   Genes: WP_089178468.1 or WP_089179144.1

6. NAD(P) transhydrogenase (periplasm), EC 7.1.1.1, 1.6.1.5
   NADH [cytosol] + NADP [cytosol] + 2 H+ [extracellular space] → 2 H+ [cytosol] + NAD [cytosol] + NADPH [cytosol]
   Genes: WP_089178330.1 and WP_089179853.1

7. NAD kinase (GTP), EC 2.7.1.23
   NAD + GTP → H+ + NADP + GDP  (cytosol)
   Genes: WP_089179377.1

8. NAD kinase (dATP), EC 2.7.1.23
   NAD + dATP → H+ + NADP + dADP  (cytosol)
   Genes: WP_089179377.1

9. NAD kinase (dGTP), EC 2.7.1.23
   NAD + dGTP → H+ + NADP + dGDP  (cytosol)
   Genes: WP_089179377.1

10. NAD kinase (dCTP), EC 2.7.1.23
   NAD + dCTP → H+ + NADP + dCDP  (cytosol)
   Genes: WP_089179377.1

11. NAD kinase (dTTP), EC 2.7.1.23
   NAD + TTP → H+ + NADP + dTDP  (cytosol)
   Genes: WP_089179377.1

12. alkaline phosphatase, EC 3.1.3.2, 3.1.3.1
   H2O + ethylphosphate → Phosphate + Ethanol  (cytosol)
   Genes: WP_089178468.1 or WP_089179144.1

13. TRANS-RXN0-277.cp, EC 7.1.1.1, 1.6.1.5
   NADH [cytosol] + NADP [cytosol] + H+ [extracellular space] → H+ [cytosol] + NAD [cytosol] + NADPH [cytosol]
   Genes: WP_089178330.1 and WP_089179853.1

Genes: WP_089179377.1, WP_089178468.1, WP_089179144.1, WP_089178330.1, WP_089179853.1

Subsystem: NAD phosphorylation and dephosphorylation